Carbohydrate Metabolism in an organism or community that the file does not name
Subsystem of (bigg2-saur)-(iSB619).seqplus (SystemsBioinformatics/metadraft), a genome-scale metabolic model of an organism or community that the file does not name. It holds 7 reactions and 9 genes.

reaction | equation | compartment | EC | gene rule | PMID
Undecaprenol kinase (reversible) | Undecaprenol + ATP -> ADP + H+ + Undecaprenyl phosphate | cytosol | - | SA_RS03650 | -
Trehalose-6-phosphate hydrolase | H2O + Alpha,alpha'-Trehalose 6-phosphate -> D-Glucose 6-phosphate + D-Glucose | cytosol | 3.2.1.122, 3.2.1.93 | SA_RS02465 | -
UDP-N-acetylglucosamine 1-carboxyvinyltransferase | Phosphoenolpyruvate + UDP-N-acetyl-D-glucosamine -> Phosphate + UDP-N-acetyl-3-O-(1-carboxyvinyl)-D-glucosamine | cytosol | 2.5.1.7 | SA_RS10945 or SA_RS11070 | -
Acylphosphatase (2) | H2O + Acetyl phosphate -> Acetate + H+ + Phosphate | cytosol | 3.6.1.7 | SA_RS07020 | -
N-acetylglucosamine-6-phosphate deacetylase | H2O + N-Acetyl-D-glucosamine 6-phosphate <-> Acetate + D-Glucosamine 6-phosphate | cytosol | 3.5.1.25 | SA_RS03745 | -
Glucosamine-6-phosphate deaminase | H2O + D-Glucosamine 6-phosphate -> D-Fructose 6-phosphate + Ammonium | cytosol | 3.5.99.6 | SA_RS03065 | -
Acetolactate decarboxylase | H+ + (S)-2-Acetolactate -> CO2 + R Acetoin | cytosol | 4.1.1.5 | SA_RS13700 or SA_RS11555 | -

Genes: SA_RS03650, SA_RS03065, SA_RS02465, SA_RS10945, SA_RS11070, SA_RS07020, SA_RS03745, SA_RS13700, SA_RS11555